Clostridium ljungdahlii DSM 13528 (matthiaskoenig/cy3sbml): Alternate Carbon Metabolism
Organism: Clostridium ljungdahlii DSM 13528
30 reactions and 36 genes.
The model file names no subsystems; reactions are grouped by the subsystem or pathway that their identifiers have in BiGG, VMH, KEGG or MetaCyc, so a group may be only a fragment of its pathway.

reaction | equation | compartment | EC | gene rule | PMID
ALCD4: alcohol dehydrogenase (butanol) | butanol + NAD+ -> H+ + NADH + Butanal | cytosol | 1.1.1, 1.1.1.- | CLJU_RS08100 or CLJU_RS08095 | - Closed in the default model.
ARAI: L-arabinose isomerase | L-Arabinose <-> L-Ribulose | cytosol | 5.3.1.4, 5.3.1.5 | CLJU_RS00585 | -
RBK_L1: L-ribulokinase (L-ribulose) | L-Ribulose + ATP -> H+ + ADP + L-Ribulose 5-phosphate | cytosol | 2.7.1.16 | CLJU_RS00595 | -
RBP4E: L-ribulose-phosphate 4-epimerase | L-Ribulose 5-phosphate <-> D-Xylulose 5-phosphate | cytosol | 5.1.3.4 | araD | -
ARGDr: arginine deiminase | H2O + L-Arginine -> L-Citrulline + Ammonium | cytosol | 3.5.3.6 | CLJU_RS04570 | -
FRUK: fructose-1-phosphate kinase | D-Fructose 1-phosphate + ATP -> H+ + ADP + D-Fructose 1,6-bisphosphate | cytosol | 2.7.1.56 | CLJU_RS10115 | -
G3PD2: glycerol-3-phosphate dehydrogenase (NADP) | Glycerol 3-phosphate + NADP+ <-> NADPH + H+ + Dihydroxyacetone phosphate | cytosol | 1.1.1.94 | gpsA | -
RMPA: Rhamnulose-1-phosphate aldolase | L-Rhamnulose 1-phosphate <-> L-Lactaldehyde + Dihydroxyacetone phosphate | cytosol | 4.1.2.19 | CLJU_RS20985 | -
LCARS: lacaldehyde reductase (S-propane-1,2-diol forming) | H+ + L-Lactaldehyde + NADH <-> (S)-Propane-1,2-diol + NAD+ | cytosol | 1.1.1.77 | CLJU_RS17680 | -
GALCTD: galactarate dehydratase | D-Galactarate -> H2O + 5-Dehydro-4-deoxy-D-glucarate | cytosol | 4.2.1.42 | garD | -
GLCRD: glucarate dehydratase | D-Glucarate -> H2O + 5-Dehydro-4-deoxy-D-glucarate | cytosol | 4.2.1.40 | CLJU_RS13910 or gudD | -
GLYCDx: Glycerol dehydrogenase | Glycerol + NAD+ -> H+ + Dihydroxyacetone + NADH | cytosol | 1.1.1.6 | gldA | -
GNK: gluconokinase | D-Gluconate + ATP -> H+ + ADP + 6-Phospho-D-gluconate | cytosol | 2.7.1.12 | CLJU_RS05695 | -
MAN6PI: mannose-6-phosphate isomerase | D-Mannose 6-phosphate <-> D-Fructose 6-phosphate | cytosol | 5.3.1.8 | CLJU_RS19425 | -
OBTFL: 2-Oxobutanoate formate lyase | 2-Oxobutanoate + CoA -> Propanoyl-CoA + Formate | cytosol | 2.3.1, 2.3.1.54 | (CLJU_RS12795 and CLJU_RS12800) or (CLJU_RS05805 and CLJU_RS05810) or (CLJU_RS19615 and CLJU_RS19620) | -
PTA2: Phosphate acetyltransferase | Propanoyl-CoA + Phosphate -> Propanoyl phosphate + CoA | cytosol | 2.3.1.222, 2.3.1.8 | CLJU_RS06260 | -
PPAKr: Propionate kinase | Propanoyl phosphate + ADP <-> Propionate (n-C3:0) + ATP | cytosol | 2.7.2.15 | CLJU_RS06265 | -
PFK_2: Phosphofructokinase | D-Tagatose 6-phosphate + ATP -> D-Tagatose 1,6-biphosphate + H+ + ADP | cytosol | 2.7.1.11, 2.7.1.144, 2.7.1.56 | CLJU_RS01590 or CLJU_RS12705 | -
PGMT: phosphoglucomutase | D-Glucose 1-phosphate <-> D-Glucose 6-phosphate | cytosol | 5.4.2.2, 5.4.2.5, 5.4.2.8 | CLJU_RS19260 | -
PPM: phosphopentomutase | alpha-D-Ribose 1-phosphate <-> alpha-D-Ribose 5-phosphate | cytosol | 5.4.2, 5.4.2.2, 5.4.2.7 | CLJU_RS08920 | -
PPM2: phosphopentomutase 2 (deoxyribose) | 2-Deoxy-D-ribose 1-phosphate <-> 2-Deoxy-D-ribose 5-phosphate | cytosol | 5.4.2.7 | CLJU_RS08920 | -
DRPA: deoxyribose-phosphate aldolase | 2-Deoxy-D-ribose 5-phosphate -> Acetaldehyde + Glyceraldehyde 3-phosphate | cytosol | 4.1.2.4 | CLJU_RS08910 | -
RBK: ribokinase | ATP + D-Ribose -> alpha-D-Ribose 5-phosphate + H+ + ADP | cytosol | 2.7.1.15 | - | -
RMI: L-rhamnose isomerase | L-Rhamnose <-> L-Rhamnulose | cytosol | 5.3.1.14 | CLJU_RS20990 | -
RMK: rhamnulokinase | ATP + L-Rhamnulose -> L-Rhamnulose 1-phosphate + H+ + ADP | cytosol | 2.7.1.5 | CLJU_RS20995 | -
TRSARr: tartronate semialdehyde reductase | H+ + 2-Hydroxy-3-oxopropanoate + NADH <-> NAD+ + (R)-Glycerate | cytosol | 1.1.1, 1.1.1.60 | garR or garR | -
UDPG4E: UDPglucose 4-epimerase | UDPglucose <-> UDPgalactose | cytosol | 5.1.3.2 | CLJU_RS10655 | -
XYLI1: xylose isomerase | D-Xylose <-> D-Xylulose | cytosol | 5.3.1.5 | CLJU_RS08960 | -
XYLK: xylulokinase | D-Xylulose + ATP -> D-Xylulose 5-phosphate + H+ + ADP | cytosol | 2.7.1.17 | CLJU_RS05675 or CLJU_RS08965 | -
XYLI2: xylose isomerase | D-Glucose <-> D-Fructose | cytosol | 5.3.1.5 | CLJU_RS08960 | -